One subsystem of Gut microbiome atlas model msp_0792, a genome-scale metabolic model of Clostridium perfringens (metagenomic species pangenome msp_0792): 9 reactions.
The model file names no subsystems; reactions are grouped by the subsystem or pathway that their identifiers have in BiGG, VMH, KEGG or MetaCyc, so a group may be only a fragment of its pathway.

1. Oxalosuccinate:NADP+ oxidoreductase (decarboxylating), EC 1.1.1.42
   H+ + Oxalosuccinate → CO2 + 2-Oxoglutarate  (cytosol)

2. 2-oxoglutarate:ferredoxin oxidoreductase (decarboxylating), EC 1.2.7.3
   CoA + 2-Oxoglutarate + 2 Oxidizedferredoxin → CO2 + 2 H+ + Succinyl-CoA + 2 Reducedferredoxin  (cytosol)

3. (S)-malate:NAD+ oxidoreductase, EC 1.1.1.37
   NAD + L-Malate ⇌ NADH + Oxaloacetate + H+  (cytosol)

4. Citrate oxaloacetate-lyase ((pro-3S)-CH2COO- -> acetyl-CoA), EC 2.3.3.1, 2.3.3.3, 4.1.3.7
   H2O + Acetyl-CoA + Oxaloacetate → CoA + H+ + Citrate  (cytosol)

5. citrate hydro-lyase, EC 4.2.1.3, 4.2.1.4
   Citrate ⇌ H2O + cis-Aconitate  (cytosol)

6. isocitrate hydro-lyase, EC 4.2.1.3
   Isocitrate ⇌ H2O + cis-Aconitate  (cytosol)

7. (S)-Malate hydro-lyase, EC 4.2.1.2
   L-Malate ⇌ H2O + Fumarate  (cytosol)

8. Succinate:ubiquinone oxidoreductase, EC 1.3.5.1
   Succinate + Q ⇌ Fumarate + QH2  (cytosol)

9. Isocitrate:NADP+ oxidoreductase (decarboxylating), EC 1.1.1.42
   NADPH + H+ + Oxalosuccinate → NADP + Isocitrate  (cytosol)

Subsystem: Citrate cycle (TCA cycle)